Ubiquinone and other terpenoid-quinone biosynthesis in Leptotrichia buccalis C-1013-b
Subsystem of AGORA 1.03 Leptotrichia buccalis C-1013-b, a genome-scale metabolic model of Leptotrichia buccalis C-1013-b. It holds 5 reactions.

reaction | equation | compartment | EC | gene rule | PMID
2-octaprenyl-6-methoxyphenol hydroxylase (anaerobic) | 2-Octaprenyl-6-methoxyphenol + 2 ATP + 3 H2O + NAD+ -> 2-Octaprenyl-6-methoxy-1,4-benzoquinol + 2 ADP + 3 H+ + NADH + 2 phosphate | cytosol | - | - | -
2-Octaprenyl-6-methoxy-benzoquinol methylase | 2-Octaprenyl-6-methoxy-1,4-benzoquinol + S-Adenosyl-L-methionine -> 2-Octaprenyl-3-methyl-6-methoxy- 1,4-benzoquinol + S-Adenosyl-L-homocysteine + H+ | cytosol | 2.1.1.201 | - | -
2-Octaprenyl-3-methyl-6-methoxy-1,4-benzoquinol hydroxylase (anaerobic) | 2-Octaprenyl-3-methyl-6-methoxy- 1,4-benzoquinol + 2 ATP + 3 H2O + NAD+ -> 2-Octaprenyl-3-methyl-5-hydroxy-6-methoxy-1,4-benzoquinol + 2 ADP + 3 H+ + NADH + 2 phosphate | cytosol | - | - | -
3-Dimethylubiquinonol 3-methyltransferase | 2-Octaprenyl-3-methyl-5-hydroxy-6-methoxy-1,4-benzoquinol + S-Adenosyl-L-methionine -> S-Adenosyl-L-homocysteine + H+ + Ubiquinol-8 | cytosol | 2.1.1.64 | - | -
2-Octaprenylphenol hydroxylase (anaerobic) | 2-Octaprenylphenol + 2 ATP + 3 H2O + NAD+ -> 2-Octaprenyl-6-hydroxyphenol + 2 ADP + 3 H+ + NADH + 2 phosphate | cytosol | - | - | -